Sulfur Metabolism (Methanesulfonate) (SMP0436077)

Organism: Escherichia coli (strain K12 / MC4100 / BW2952)
Category: Metabolite Pathway / Metabolic

Description
The sulfur metabolism pathway starts in three possible ways. The first is the uptake of sulfate through an active transport reaction via a sulfate transport system containing an ATP-binding protein which hydrolyses ATP. Sulfate is converted by the sulfate adenylyltransferase enzymatic complex to adenosine phosphosulfate through the addition of adenine from a molecule of ATP, along with one phosphate group. Adenosine phosphosulfate is further converted to phoaphoadenosine phosphosulfate through an ATP hydrolysis and dehydrogenation reaction by the adenylyl-sulfate kinase. Phoaphoadenosine phosphosulfate is finally dehydrogenated and converted to sulfite by phosphoadenosine phosphosulfate reductase. This reaction requires magnesium, and adenosine 3',5'-diphosphate is the bi-product. A thioredoxin is also oxidized. Sulfite can also be produced from the dehydrogenation of cyanide along with the conversion of thiosulfate to thiocyanate by the thiosulfate sulfurtransferase enzymatic complex. Sulfite next undergoes a series of reactions that lead to the production of pyruvic acid, which is a precursor for pathways such as gluconeogenesis. The first reaction in this series is the conversion of sulfite to hydrogen sulfide through hygrogenation and the deoxygenation of sulfite to form a water molecule. The reaction is catalyzed by the sulfite reductase [NADPH] flavoprotein alpha and beta components. Siroheme, 4Fe-4S, flavin mononucleotide, and FAD function as cofactors or prosthetic groups. Hydrogen sulfide next undergoes dehydrogenation in a reversible reaction to form L-Cysteine and acetic acid, via the cysteine synthase complex and the coenzyme pyridoxal 5'-phosphate. L-Cysteine is dehydrogenated and converted to 2-aminoacrylic acid (a bronsted acid) and hydrogen sulfide(which may be reused) by a larger enzymatic complex composed of cysteine synthase A/B, protein malY, cystathionine-β-lyase, and tryptophanase, along with the coenzyme pyridoxal 5'-phosphate. 2-aminoacrylic acid isomerizes to 2-iminopropanoate, which along with a water molecule and a hydrogen ion is lastly converted to pyruvic acid and ammonium in a spontaneous fashion. The second possible initial starting point for sulfur metabolism is the import of taurine(an alternate sulfur source) into the cytoplasm via the taurine ABC transporter complex. Taurine, oxoglutaric acid, and oxygen are converted to sulfite by the alpha-ketoglutarate-dependent taurine dioxygenase. Carbon dioxide, succinic acid, and aminoacetaldehyde are bi-products of this reaction. Sulfite next enters pyruvic acid synthesis as already described. The third variant of sulfur metabolism starts with the import of an alkyl sulfate, in this case 1-butanesulfonate, into the cytoplasm via an aliphatic sulfonate ABC transporter complex which hydrolyses ATP. 1-butanesulfonate is dehydrogenated and along with oxygen is converted to sulfite and betaine aldehyde by the FMNH2-dependent alkanesulfonate monooxygenase enzyme. Water and flavin mononucleotide(which is used in a subsequent reaction as a prosthetic group) are also produced. Sulfite is next converted to pyruvic acid by the process already described.

References
PMID 2185135, PMID 1316900, PMID 9278503, PMID 16738553, PMID 1332767, PMID 8955387, PMID 3045764, PMID 1712397, PMID 9097039, PMID 14672665, PMID 7982894